One subsystem of 1352.14893 (emmamglass/ProbioticsAndWomensHealth), a genome-scale metabolic model of an organism or community that the file does not name: 4 reactions and 6 genes.
The model file names no subsystems; reactions are grouped by the subsystem or pathway that their identifiers have in BiGG, VMH, KEGG or MetaCyc, so a group may be only a fragment of its pathway.
The model names genes by KEGG entries, such as colw:A3Q33_12255. These are probably homologs, not this organism's own genes.

1. scyllo-inositol:NADP+ oxidoreductase, EC 1.1.1.-, 1.1.1.371
   scyllo-Inositol + NADP <-> 2-Inosose + NADPH + H+  (cytosol)
   Genes: colw:A3Q33_12255 or aui:APT62_00830 or afla:FHG64_05060 or liv:LIV_1702

2. 1D-myo-Inositol 1-phosphate phosphohydrolase, EC 3.1.3.25
   Inositol 1-phosphate + H2O -> L-Inositol + Phosphate  (cytosol)
   Genes: efc:EFAU004_01089

3. 1D-myo-Inositol 4-phosphate phosphohydrolase, EC 3.1.3.25
   Inositol 4-phosphate + H2O -> Phosphate + L-Inositol  (cytosol)
   Genes: efc:EFAU004_01089

4. D-Chiro-Inositol:Nad+ Oxidoreductase, EC 1.1.1.18, 1.1.1.369
   (+)-chiro-inositol + NAD <-> (2R,3R,4S,5S,6R)-2,3,4,5,6-pentahydroxycyclohexanone + NADH + H+  (cytosol)
   Genes: paen:P40081_11740

Genes: colw:A3Q33_12255, aui:APT62_00830, afla:FHG64_05060, liv:LIV_1702, efc:EFAU004_01089, paen:P40081_11740

Subsystem: Inositol phosphate metabolism